AGORA2 Escherichia coli MS 45 1: Nitrogen metabolism
Organism: Escherichia coli MS 45 1
4 reactions and 4 genes.

reaction | equation | compartment | EC | gene rule | PMID
HAMNOR: NADH:hydroxylamine oxidoreductase | Water + Nicotinamide adenine dinucleotide + Ammonium <-> 2 proton + Hydroxylamine + Nicotinamide adenine dinucleotide - reduced | cytosol | - | HMPREF9531_RS02070 or WP_000458843.1 | -
NODOx: nitric oxide dioxygenase | Nicotinamide adenine dinucleotide - reduced + 2 Nitric oxide + 2 O2 -> proton + Nicotinamide adenine dinucleotide + 2 Nitrate | cytosol | 1.14.12.17 | 749528.3.2434_88.peg | -
NODOy: nitric oxide dioxygenase | Nicotinamide adenine dinucleotide phosphate - reduced + 2 Nitric oxide + 2 O2 -> proton + Nicotinamide adenine dinucleotide phosphate + 2 Nitrate | cytosol | 1.14.12.17 | 749528.3.2434_88.peg | -
UGLYCH: Ureidoglycolate hydrolase | Water + 2 proton + (-)-Ureidoglycolate -> Carbon dioxide + glyoxylate + 2 Ammonium | cytosol | 3.5.3.19 | HMPREF9531_RS06920 | -

Genes: HMPREF9531_RS02070, WP_000458843.1, 749528.3.2434_88.peg, HMPREF9531_RS06920